One subsystem of ecoli_cf_base (nlarusstone/cf_fba), a genome-scale metabolic model of Escherichia coli str. K-12 substr. MG1655: 268 reactions and 7 genes (part 2 of 2).
The model file names no subsystems; reactions are grouped by the subsystem or pathway that their identifiers have in BiGG, VMH, KEGG or MetaCyc, so a group may be only a fragment of its pathway.

133. Glycerol-3-phosphate transport via diffusion (extracellular to periplasm)
   Glycerol 3-phosphate [extracellular] ⇌ Glycerol 3-phosphate [periplasm]
   Genes: phoE or ompF or ompN or ompC

134. D-glycerate transport via diffusion (extracellular to periplasm)
   (R)-Glycerate [extracellular] ⇌ (R)-Glycerate [periplasm]
   Genes: phoE or ompF or ompN or ompC

135. glycolate transport via diffusion (extracellular to periplasm)
   Glycolate [extracellular] ⇌ Glycolate [periplasm]
   Genes: phoE or ompF or ompN or ompC

136. glycerol transport via diffusion (extracellular to periplasm)
   Glycerol [extracellular] ⇌ Glycerol [periplasm]
   Genes: phoE or ompF or ompN or ompC

137. Glycine transport via diffusion (extracellular to periplasm)
   Glycine [extracellular] ⇌ Glycine [periplasm]
   Genes: phoE or ompF or ompN or ompC

138. GMP transport via diffusion (extracellular to periplasm)
   GMP [extracellular] ⇌ GMP [periplasm]
   Genes: ompN or ompC or phoE or ompF

139. guanosine transport via diffusion (extracellular to periplasm)
   Guanosine [extracellular] ⇌ Guanosine [periplasm]
   Genes: phoE or ompF or ompN or ompC

140. glutathione (ox) transport via diffusion (extracellular to periplasm)
   Oxidized glutathione [extracellular] ⇌ Oxidized glutathione [periplasm]
   Genes: phoE or ompF or ompN or ompC

141. glutathione transport via diffusion (extracellular to periplasm)
   Reduced glutathione [extracellular] ⇌ Reduced glutathione [periplasm]
   Genes: phoE or ompF or ompN or ompC

142. GTP transport via diffusion (extracellular to periplasm)
   GTP [extracellular] ⇌ GTP [periplasm]
   Genes: phoE or ompF or ompN or ompC

143. hydrogen peroxide transport via diffusion (external)
   Hydrogen peroxide [extracellular] ⇌ Hydrogen peroxide [periplasm]
   Genes: phoE or ompF or ompN or ompC

144. H2O transport via diffusion (extracellular to periplasm)
   H2O [extracellular] ⇌ H2O [periplasm]
   Genes: ompA or ompL or ompC or phoE or ompG or ompN or ompF (can also be spontaneous)

145. h2s transport via diffusion (extracellular to periplasm)
   Hydrogen sulfide [extracellular] ⇌ Hydrogen sulfide [periplasm]
   Genes: phoE or ompF or ompN or ompC

146. hydrogen transport via diffusion (extracellular to periplasm)
   H2 [extracellular] ⇌ H2 [periplasm]
   Genes: phoE or ompF or ompN or ompC

147. 3-hydroxycinnamic acid transport via diffusion (extracellular to periplasm)
   3-hydroxycinnamic acid [extracellular] ⇌ 3-hydroxycinnamic acid [periplasm]
   Genes: phoE or ompF or ompN or ompC

148. mercury (Hg+2) transport via diffusion (extracellular to periplasm)
   Hg2+ [extracellular] ⇌ Hg2+ [periplasm]
   Genes: phoE or ompF or ompN or ompC

149. L-histidine transport via diffusion (extracellular to periplasm)
   L-Histidine [extracellular] ⇌ L-Histidine [periplasm]
   Genes: phoE or ompF or ompN or ompC

150. L-homoserine transport via diffusion (extracellular to periplasm)
   L-Homoserine [extracellular] ⇌ L-Homoserine [periplasm]
   Genes: phoE or ompF or ompN or ompC

151. 3-(3-hydroxyphenyl)propionate transport via diffusion (extracellular to periplasm)
   3-(3-hydroxy-phenyl)propionate [extracellular] ⇌ 3-(3-hydroxy-phenyl)propionate [periplasm]
   Genes: ompF or ompN or ompC or phoE

152. Hexanoate transport via diffusion (extracellular to periplasm)
   Hexanoate (n-C6:0) [extracellular] ⇌ Hexanoate (n-C6:0) [periplasm]
   Genes: ompC or phoE or ompF or ompN

153. Hypoxanthine transport via diffusion (extracellular to periplasm)
   Hypoxanthine [extracellular] ⇌ Hypoxanthine [periplasm]
   Genes: phoE or ompF or ompN or ompC

154. proton transport via diffusion (extracellular to periplasm)
   H+ [extracellular] ⇌ H+ [periplasm]
   Genes: ompF or ompN or ompC or phoE

155. L-idonate transport via diffusion (extracellular to periplasm)
   L-Idonate [extracellular] ⇌ L-Idonate [periplasm]
   Genes: phoE or ompF or ompN or ompC

156. L-isoleucine transport via diffusion (extracellular to periplasm)
   L-Isoleucine [extracellular] ⇌ L-Isoleucine [periplasm]
   Genes: phoE or ompF or ompN or ompC

157. IMP transport via diffusion (extracellular to periplasm)
   IMP [extracellular] ⇌ IMP [periplasm]
   Genes: phoE or ompF or ompN or ompC

158. Indole transport via diffusion (extracellular to periplasm)
   Indole [extracellular] ⇌ Indole [periplasm]
   Genes: phoE or ompF or ompN or ompC

159. inositol transport via diffusion (extracellular to periplasm)
   myo-Inositol [extracellular] ⇌ myo-Inositol [periplasm]
   Genes: phoE or ompF or ompN or ompC

160. isethionate transport via diffusion (extracellular to periplasm)
   Isethionic acid [extracellular] ⇌ Isethionic acid [periplasm]
   Genes: phoE or ompF or ompN or ompC

161. potassium transport via diffusion (extracellular to periplasm)
   potassium [extracellular] ⇌ potassium [periplasm]
   Genes: phoE or ompF or ompN or ompC

162. L-alanyl-D-glutamate transport via diffusion (extracellular to periplasm)
   L-alanine-D-glutamate [extracellular] ⇌ L-alanine-D-glutamate [periplasm]
   Genes: ompC or ompN or phoE or ompF

163. L-alanyl-L-glutamate transport via diffusion (extracellular to periplasm)
   L-alanine-L-glutamate [extracellular] ⇌ L-alanine-L-glutamate [periplasm]
   Genes: ompC or ompN or phoE or ompF

164. Lactose transport via diffusion (extracellular to periplasm)
   Lactose [extracellular] ⇌ Lactose [periplasm]
   Genes: phoE or ompF or ompN or ompC

165. L-leucine transport via diffusion (extracellular to periplasm)
   L-Leucine [extracellular] ⇌ L-Leucine [periplasm]
   Genes: phoE or ompF or ompN or ompC

166. lipoate transport via diffusion (extracellular to periplasm)
   Lipoate [extracellular] ⇌ Lipoate [periplasm]
   Genes: ompN or ompC or ompF or phoE

167. L-lysine transport via diffusion (extracellular to periplasm)
   L-Lysine [extracellular] ⇌ L-Lysine [periplasm]
   Genes: phoE or ompF or ompN or ompC

168. L-Lyxose transport via diffusion (extracellular to periplasm)
   L-Lyxose [extracellular] ⇌ L-Lyxose [periplasm]
   Genes: phoE or ompF or ompN or ompC

169. D-Malate transport via diffusion (extracellular to periplasm)
   D-Malate [extracellular] ⇌ D-Malate [periplasm]
   Genes: ompC or ompN or phoE or ompF

170. Malate transport via diffusion (extracellular to periplasm)
   L-Malate [extracellular] ⇌ L-Malate [periplasm]
   Genes: phoE or ompF or ompN or ompC

171. Mannose 6-phosphate transport via diffusion (extracellular to periplasm)
   D-Mannose 6-phosphate [extracellular] ⇌ D-Mannose 6-phosphate [periplasm]
   Genes: phoE or ompF or ompN or ompC

172. 2-O-alpha-mannosyl-D-glycerate transport via diffusion (extracellular to periplasm)
   2(alpha-D-Mannosyl)-D-glycerate [extracellular] ⇌ 2(alpha-D-Mannosyl)-D-glycerate [periplasm]
   Genes: phoE or ompF or ompN or ompC

173. D-mannose transport via diffusion (extracellular to periplasm)
   D-Mannose [extracellular] ⇌ D-Mannose [periplasm]
   Genes: phoE or ompF or ompN or ompC

174. melibiose transport via diffusion (extracellular to periplasm)
   Melibiose [extracellular] ⇌ Melibiose [periplasm]
   Genes: phoE or ompF or ompN or ompC

175. Methanol transport via diffusion (extracellular to periplasm)
   Methanol [extracellular] ⇌ Methanol [periplasm]
   Genes: ompN or ompF or ompC or phoE

176. D-methionine transport via diffusion (extracellular to periplasm)
   D-Methionine [extracellular] ⇌ D-Methionine [periplasm]
   Genes: phoE or ompF or ompN or ompC

177. L-methionine S-oxide diffusion (extracellular)
   L-Methionine Sulfoxide [extracellular] ⇌ L-Methionine Sulfoxide [periplasm]
   Genes: phoE or ompF or ompN or ompC

178. L-methionine R-oxide diffusion (extracellular)
   L-methionine-R-sulfoxide [extracellular] ⇌ L-methionine-R-sulfoxide [periplasm]
   Genes: phoE or ompF or ompN or ompC

179. L-methionine transport via diffusion (extracellular to periplasm)
   L-Methionine [extracellular] ⇌ L-Methionine [periplasm]
   Genes: phoE or ompF or ompN or ompC

180. magnesium (Mg+2) transport via diffusion (extracellular to periplasm)
   magnesium [extracellular] ⇌ magnesium [periplasm]
   Genes: phoE or ompF or ompN or ompC

181. Minocycline transport via diffusion (extracellular to periplasm)
   minocycline [extracellular] ⇌ minocycline [periplasm]
   Genes: ompN or ompC or ompF or phoE

182. S-methyl-L-methionine transport via diffusion (extracellular to periplasm)
   S-Methyl-L-methionine [extracellular] ⇌ S-Methyl-L-methionine [periplasm]
   Genes: phoE or ompF or ompN or ompC

183. mannitol transport via diffusion (extracellular to periplasm)
   D-Mannitol [extracellular] ⇌ D-Mannitol [periplasm]
   Genes: phoE or ompF or ompN or ompC

184. Manganese (Mn+2) transport via diffusion (extracellular to periplasm)
   Mn2+ [extracellular] ⇌ Mn2+ [periplasm]
   Genes: phoE or ompF or ompN or ompC

185. molybdate transport via diffusion (extracellular to periplasm)
   Molybdate [extracellular] ⇌ Molybdate [periplasm]
   Genes: phoE or ompF or ompN or ompC

186. methanesulfonate transport via diffusion (extracellular to periplasm)
   methanesulfonate [extracellular] ⇌ methanesulfonate [periplasm]
   Genes: phoE or ompF or ompN or ompC

187. nitrious oxide transport via diffusion (extracellular to periplasm)
   Nitrous oxide [extracellular] ⇌ Nitrous oxide [periplasm]
   Genes: phoE or ompF or ompN or ompC

188. Nicotinic acid transport via diffusion (extracellular to periplasm)
   Nicotinate [extracellular] ⇌ Nicotinate [periplasm]
   Genes: phoE or ompF or ompN or ompC

189. sodium transport via diffusion (extracellular to periplasm)
   Sodium [extracellular] ⇌ Sodium [periplasm]
   Genes: phoE or ompF or ompN or ompC

190. ammonia transport via diffusion (extracellular to periplasm)
   Ammonium [extracellular] ⇌ Ammonium [periplasm]
   Genes: phoE or ompF or ompN or ompC

191. nickel transport via diffusion (extracellular to periplasm)
   nickel [extracellular] ⇌ nickel [periplasm]
   Genes: phoE or ompF or ompN or ompC

192. NMN transport via diffusion (extracellular to periplasm)
   NMN [extracellular] ⇌ NMN [periplasm]
   Genes: phoE or ompF or ompN or ompC

193. nitrite transport via diffusion (extracellular to periplasm)
   Nitrite [extracellular] ⇌ Nitrite [periplasm]
   Genes: phoE or ompF or ompN or ompC

194. nitrate transport via diffusion (extracellular to periplasm)
   Nitrate [extracellular] ⇌ Nitrate [periplasm]
   Genes: ompN or phoE or ompF or ompC

195. nitric oxide transport via diffusion (extracellular to periplasm)
   Nitric oxide [extracellular] ⇌ Nitric oxide [periplasm]
   Genes: phoE or ompF or ompN or ompC

196. superoxide anion transport via diffusion (extracellular to periplasm)
   Superoxide anion [extracellular] ⇌ Superoxide anion [periplasm]
   Genes: ompN or ompC or phoE or ompF

197. oxygen transport via diffusion (extracellular to periplasm)
   O2 [extracellular] ⇌ O2 [periplasm]
   Genes: phoE or ompF or ompN or ompC

198. Octanoate transport via diffusion (extracellular to periplasm)
   octanoate (n-C8:0) [extracellular] ⇌ octanoate (n-C8:0) [periplasm]
   Genes: phoE or ompF or ompN or ompC

199. ornithine transport via diffusion (extracellular to periplasm)
   Ornithine [extracellular] ⇌ Ornithine [periplasm]
   Genes: phoE or ompF or ompN or ompC

200. Orotate transport via diffusion (extracellular to periplasm)
   Orotate [extracellular] ⇌ Orotate [periplasm]
   Genes: ompC or ompN or ompF or phoE

201. phenethylacetaldehyde transport via diffusion (extracellular to periplasm)
   Phenylacetaldehyde [extracellular] ⇌ Phenylacetaldehyde [periplasm]
   Genes: phoE or ompF or ompN or ompC

202. phenethylamine transport via diffusion (extracellular to periplasm)
   Phenethylamine [extracellular] ⇌ Phenethylamine [periplasm]
   Genes: phoE or ompF or ompN or ompC

203. L-phenylalanine transport via diffusion (extracellular to periplasm)
   L-Phenylalanine [extracellular] ⇌ L-Phenylalanine [periplasm]
   Genes: phoE or ompF or ompN or ompC

204. phosphate transport via diffusion (extracellular to periplasm)
   Phosphate [extracellular] ⇌ Phosphate [periplasm]
   Genes: phoE or ompF or ompN or ompC

205. Pantothenate transport via diffusion (extracellular to periplasm)
   (R)-Pantothenate [extracellular] ⇌ (R)-Pantothenate [periplasm]
   Genes: phoE or ompF or ompN or ompC

206. propanal transport via diffusion (extracellular to periplasm)
   Propanal [extracellular] ⇌ Propanal [periplasm]
   Genes: phoE or ompF or ompN or ompC

207. propionate transport via diffusion
   Propionate (n-C3:0) [extracellular] ⇌ Propionate (n-C3:0) [periplasm]
   Genes: ompN or ompF or ompC or phoE

208. 3-phenylpropionate transport via diffusion (extracellular to periplasm)
   Phenylpropanoate [extracellular] ⇌ Phenylpropanoate [periplasm]
   Genes: phoE or ompF or ompN or ompC

209. Phosphonate transport via diffusion (extracellular to periplasm)
   Phosphonate [extracellular] ⇌ Phosphonate [periplasm]
   Genes: phoE or ompF or ompN or ompC

210. L-Prolinylglycine transport via diffusion (extracellular to periplasm)
   L-Prolinylglycine [extracellular] ⇌ L-Prolinylglycine [periplasm]
   Genes: phoE or ompF or ompN or ompC

211. L-proline transport via diffusion (extracellular to periplasm)
   L-Proline [extracellular] ⇌ L-Proline [periplasm]
   Genes: ompN or ompC or phoE or ompF

212. psicoselysine transporter via diffusion (extracellular)
   psicoselysine [extracellular] ⇌ psicoselysine [periplasm]
   Genes: ompC or ompN or phoE or ompF

213. phospho-L-serine transport via diffusion (extracellular to periplasm)
   O-Phospho-L-serine [extracellular] ⇌ O-Phospho-L-serine [periplasm]
   Genes: phoE or ompF or ompN or ompC

214. putrescine transport via diffusion (extracellular to periplasm)
   Putrescine [extracellular] ⇌ Putrescine [periplasm]
   Genes: phoE or ompF or ompN or ompC

215. pyridoxamine transport via diffusion (extracellular)
   Pyridoxamine [extracellular] ⇌ Pyridoxamine [periplasm]
   Genes: ompC or ompF or ompN or phoE

216. pyridoxine transport via diffusion (extracellular)
   Pyridoxine [extracellular] ⇌ Pyridoxine [periplasm]
   Genes: ompC or ompF or ompN or phoE

217. pyridoxal transport via diffusion (extracellular)
   Pyridoxal [extracellular] ⇌ Pyridoxal [periplasm]
   Genes: ompC or ompF or ompN or phoE

218. pyruvate transport via diffusion (extracellular to periplasm)
   Pyruvate [extracellular] ⇌ Pyruvate [periplasm]
   Genes: phoE or ompF or ompN or ompC

219. Quinate transport via diffusion (extracellular to periplasm)
   Quinate [extracellular] ⇌ Quinate [periplasm]
   Genes: ompC or ompN or phoE or ompF

220. Ribose 5-phosphate transport via diffusion (extracellular to periplasm)
   alpha-D-Ribose 5-phosphate [extracellular] ⇌ alpha-D-Ribose 5-phosphate [periplasm]
   Genes: phoE or ompF or ompN or ompC

221. ribose transport via diffusion (extracellular to periplasm)
   D-Ribose [extracellular] ⇌ D-Ribose [periplasm]
   Genes: phoE or ompF or ompN or ompC

222. L-rhamnose transport via diffusion (extracellular to periplasm)
   L-Rhamnose [extracellular] ⇌ L-Rhamnose [periplasm]
   Genes: ompC or phoE or ompF or ompN

223. D-sorbitol transport via diffusion (extracellular to periplasm)
   D-Sorbitol [extracellular] ⇌ D-Sorbitol [periplasm]
   Genes: phoE or ompF or ompN or ompC

224. selenate transport via diffusion (extracellular to periplasm)
   Selenate [extracellular] ⇌ Selenate [periplasm]
   Genes: ompN or ompF or ompC or phoE

225. L-serine transport via diffusion (extracellular to periplasm)
   L-Serine [extracellular] ⇌ L-Serine [periplasm]
   Genes: phoE or ompF or ompN or ompC

226. shikimate transport via diffusion (extracellular to periplasm)
   Shikimate [extracellular] ⇌ Shikimate [periplasm]
   Genes: phoE or ompF or ompN or ompC

227. selenite transport via diffusion (extracellular to periplasm)
   selenite [extracellular] ⇌ selenite [periplasm]
   Genes: ompN or ompF or ompC or phoE

228. SO2 transport via diffusion (extracellular to periplasm)
   sulfur dioxide [extracellular] ⇌ sulfur dioxide [periplasm]
   Genes: phoE or ompF or ompN or ompC

229. sulfite transport via diffusion (extracellular to periplasm)
   Sulfite [extracellular] ⇌ Sulfite [periplasm]
   Genes: phoE or ompF or ompN or ompC

230. sulfate transport via diffusion (extracellular to periplasm)
   Sulfate [extracellular] ⇌ Sulfate [periplasm]
   Genes: phoE or ompF or ompN or ompC

231. spermidine transport via diffusion (extracellular to periplasm)
   Spermidine [extracellular] ⇌ Spermidine [periplasm]
   Genes: phoE or ompF or ompN or ompC

232. succinate transport via diffusion (extracellular to periplasm)
   Succinate [extracellular] ⇌ Succinate [periplasm]
   Genes: phoE or ompF or ompN or ompC

233. sucrose transport transport via diffusion (extracellular to periplasm)
   Sucrose [extracellular] ⇌ Sucrose [periplasm]
   Genes: phoE or ompF or ompN or ompC

234. sulfoaceate transport via diffusion (extracellular to periplasm)
   sulfoacetate [extracellular] ⇌ sulfoacetate [periplasm]
   Genes: ompN or ompC or phoE or ompF

235. D-tartrate transport via diffusion (extracellular to periplasm)
   D-tartrate [extracellular] ⇌ D-tartrate [periplasm]
   Genes: ompN or ompC or phoE or ompF

236. Tartrate transport via diffusion (extracellular to periplasm)
   L-tartrate [extracellular] ⇌ L-tartrate [periplasm]
   Genes: phoE or ompF or ompN or ompC

237. taurine transport via diffusion (extracellular to periplasm)
   Taurine [extracellular] ⇌ Taurine [periplasm]
   Genes: phoE or ompF or ompN or ompC

238. Thiocyanate transport via diffusion (extracellular to periplasm)
   Thiocyanate [extracellular] ⇌ Thiocyanate [periplasm]
   Genes: phoE or ompF or ompN or ompC

239. thymidine transport via diffusion (extracellular to periplasm)
   Thymidine [extracellular] ⇌ Thymidine [periplasm]
   Genes: phoE or ompF or ompN or ompC

240. Thiamine transport via diffusion (extracellular to periplasm)
   Thiamin [extracellular] ⇌ Thiamin [periplasm]
   Genes: phoE or ompF or ompN or ompC

241. phospho-L-threonine transport via diffusion (extracellular to periplasm)
   L-Threonine O-3-phosphate [extracellular] ⇌ L-Threonine O-3-phosphate [periplasm]
   Genes: phoE or ompF or ompN or ompC

242. L-threonine transport via diffusion (extracellular to periplasm)
   L-Threonine [extracellular] ⇌ L-Threonine [periplasm]
   Genes: phoE or ompF or ompN or ompC

243. thymine transport via diffusion (extracellular to periplasm)
   Thymine [extracellular] ⇌ Thymine [periplasm]
   Genes: ompF or ompN or ompC or phoE

244. Trimethylamine N-oxide transport via diffusion (extracellular to periplasm)
   Trimethylamine N-oxide [extracellular] ⇌ Trimethylamine N-oxide [periplasm]
   Genes: phoE or ompF or ompN or ompC

245. Trimethylamine transport via diffusion (extracellular to periplasm)
   trimethylamine [extracellular] ⇌ trimethylamine [periplasm]
   Genes: phoE or ompF or ompN or ompC

246. trehalose transport via diffusion (extracellular to periplasm)
   Trehalose [extracellular] ⇌ Trehalose [periplasm]
   Genes: phoE or ompF or ompN or ompC

247. L-tryptophan transport via diffusion (extracellular to periplasm)
   L-Tryptophan [extracellular] ⇌ L-Tryptophan [periplasm]
   Genes: phoE or ompF or ompN or ompC

248. thiosulfate transport via diffusion (extracellular to periplasm)
   Thiosulfate [extracellular] ⇌ Thiosulfate [periplasm]
   Genes: phoE or ompF or ompN or ompC

249. Tetracycline transport via diffusion (extracellular to periplasm)
   tetracycline [extracellular] ⇌ tetracycline [periplasm]
   Genes: ompN or ompC or ompF or phoE

250. tungstate transport via diffusion (extracellular to periplasm)
   tungstate [extracellular] ⇌ tungstate [periplasm]
   Genes: ompC or ompN or phoE or ompF

251. tyramine transport via diffusion (extracellular to periplasm)
   Tyramine [extracellular] ⇌ Tyramine [periplasm]
   Genes: phoE or ompF or ompN or ompC

252. phopho-L-tyrosine transport via diffusion (extracellular to periplasm)
   Phosphotyrosine [extracellular] ⇌ Phosphotyrosine [periplasm]
   Genes: ompC or phoE or ompF or ompN

253. L-tyrosine transport via diffusion (extracellular to periplasm)
   L-Tyrosine [extracellular] ⇌ L-Tyrosine [periplasm]
   Genes: phoE or ompF or ompN or ompC

254. UDP-N-acetyl-D-glucosamine transport via diffusion (extracellular to periplasm)
   UDP-N-acetyl-D-glucosamine [extracellular] ⇌ UDP-N-acetyl-D-glucosamine [periplasm]
   Genes: phoE or ompF or ompN or ompC

255. UDP-N-acetyl-D-galactosamine transport via diffusion (extracellular to periplasm)
   UDP-N-acetyl-D-galactosamine [extracellular] ⇌ UDP-N-acetyl-D-galactosamine [periplasm]
   Genes: phoE or ompF or ompN or ompC

256. UDPgalactose transport via diffusion (extracellular to periplasm)
   UDPgalactose [extracellular] ⇌ UDPgalactose [periplasm]
   Genes: phoE or ompF or ompN or ompC

257. UDP-D-glucuronate transport via diffusion (extracellular to periplasm)
   UDP-D-glucuronate [extracellular] ⇌ UDP-D-glucuronate [periplasm]
   Genes: phoE or ompF or ompN or ompC

258. UDPglucose transport via diffusion (extracellular to periplasm)
   UDPglucose [extracellular] ⇌ UDPglucose [periplasm]
   Genes: phoE or ompF or ompN or ompC

259. UMP transport via diffusion (extracellular to periplasm)
   UMP [extracellular] ⇌ UMP [periplasm]
   Genes: ompF or ompN or ompC or phoE

260. uracil transport via diffusion (extracellular to periplasm)
   Uracil [extracellular] ⇌ Uracil [periplasm]
   Genes: phoE or ompF or ompN or ompC

261. Urea transport via diffusion (extracellular to periplasm)
   Urea [extracellular] ⇌ Urea [periplasm]
   Genes: phoE or ompF or ompN or ompC

262. L-valine transport via diffusion (extracellular to periplasm)
   L-Valine [extracellular] ⇌ L-Valine [periplasm]
   Genes: phoE or ompF or ompN or ompC

263. xanthine transport via diffusion (extracellular to periplasm)
   Xanthine [extracellular] ⇌ Xanthine [periplasm]
   Genes: phoE or ompF or ompN or ompC

264. XMP transport via diffusion (extracellular to periplasm)
   Xanthosine 5'-phosphate [extracellular] ⇌ Xanthosine 5'-phosphate [periplasm]
   Genes: phoE or ompF or ompN or ompC

265. xanthosine transport via diffusion (extracellular to periplasm)
   Xanthosine [extracellular] ⇌ Xanthosine [periplasm]
   Genes: phoE or ompF or ompN or ompC

266. L-xylulose transport via diffusion (extracellular to periplasm)
   L-Xylulose [extracellular] ⇌ L-Xylulose [periplasm]
   Genes: phoE or ompF or ompN or ompC

267. D-xylose transport via diffusion (extracellular to periplasm)
   D-Xylose [extracellular] ⇌ D-Xylose [periplasm]
   Genes: phoE or ompF or ompN or ompC

268. zinc (Zn+2) transport via diffusion (extracellular to periplasm)
   Zinc [extracellular] ⇌ Zinc [periplasm]
   Genes: phoE or ompF or ompN or ompC

Subsystem: Transport, Outer Membrane Porin